# Cardiolipin Biosynthesis CL(11:0/14:0/18:0/i-24:0) (SMP0258441)

Organism: Mus musculus
Category: Metabolite Pathway / Metabolic

## Description
Cardiolipin (CL) is an important component of the inner mitochondrial membrane where it constitutes about 20% of the total lipid composition. It is essential for the optimal function of numerous enzymes that are involved in mitochondrial energy metabolism (Wikipedia). Cardiolipin biosynthesis occurs mainly in the mitochondria, but there also exists an alternative synthesis route for CDP-diacylglycerol that takes place in the endoplasmic reticulum. This second route may supplement this pathway. All membrane-localized enzymes are coloured dark green in the image. First, dihydroxyacetone phosphate (or glycerone phosphate) from glycolysis is used by the cytosolic enzyme glycerol-3-phosphate dehydrogenase [NAD(+)] to synthesize sn-glycerol 3-phosphate. Second, the mitochondrial outer membrane enzyme glycerol-3-phosphate acyltransferase esterifies an acyl-group to the sn-1 position of sn-glycerol 3-phosphate to form 1-acyl-sn-glycerol 3-phosphate (lysophosphatidic acid or LPA). Third, the enzyme 1-acyl-sn-glycerol-3-phosphate acyltransferase converts LPA into phosphatidic acid (PA or 1,2-diacyl-sn-glycerol 3-phosphate) by esterifying an acyl-group to the sn-2 position of the glycerol backbone. PA is then transferred to the inner mitochondrial membrane to continue cardiolipin synthesis. Fourth, magnesium-dependent phosphatidate cytidylyltransferase catalyzes the conversion of PA into CDP-diacylglycerol. Fifth, CDP-diacylglycerol--glycerol-3-phosphate 3-phosphatidyltransferase synthesizes phosphatidylglycerophosphate (PGP). Sixth, phosphatidylglycerophosphatase and protein-tyrosine phosphatase dephosphorylates PGP to form phosphatidylglycerol (PG). Last, cardiolipin synthase catalyzes the synthesis of cardiolipin by transferring a phosphatidyl group from a second CDP-diacylglycerol to PG. It requires a divalent metal cation cofactor.

## References
PMID 3027100, PMID 3755721, PMID 3015943, PMID 1721057, PMID 16682971, PMID 16141072